Sulfur cycle - Mycobacterium sp. EPa45
KEGG pathway mye01320
Organism: Mycobacterium sp. EPa45 (Prokaryotes > Bacteria > Actinomycetota > Mycobacterium)
The steps and any description are KEGG's general ones. This genome's genes are matched to them by orthology.
Class: Pathway map

Assimilatory sulfate reduction, sulfate => H2S (module M00176, complete in this genome):
Step 1: Sulfate => Adenylyl sulfate. ATP + Sulfate <=> Diphosphate + Adenylyl sulfate (R00529, EC 2.7.7.4). Catalysed by bifunctional enzyme CysN/CysC: AB431_02455, AB431_22655; sulfate adenylyltransferase subunit 2: AB431_02460, AB431_22660.
Step 2: Adenylyl sulfate => 3'-Phosphoadenylyl sulfate. ATP + Adenylyl sulfate <=> ADP + 3'-Phosphoadenylyl sulfate (R00509, EC 2.7.1.25). Catalysed by bifunctional enzyme CysN/CysC: AB431_02455, AB431_22655.
Step 3: 3'-Phosphoadenylyl sulfate => Sulfite. Thioredoxin + 3'-Phosphoadenylyl sulfate <=> Thioredoxin disulfide + Sulfite + Adenosine 3',5'-bisphosphate (R02021, EC 1.8.4.8). Catalysed by phosphoadenosine phosphosulfate reductase: AB431_19950.
Step 4: Sulfite => Hydrogen sulfide. Hydrogen sulfide + 3 NADP+ + 3 H2O <=> Sulfite + 3 NADPH + 3 H+ (R00858, EC 1.8.1.2). Catalysed by sulfite reductase (NADPH) flavoprotein alpha-component: AB431_13820. Alternatively: Hydrogen sulfide + 6 Oxidized ferredoxin + 3 H2O <=> Sulfite + 6 Reduced ferredoxin + 6 H+ (R00859, EC 1.8.7.1). Catalysed by sulfite reductase (ferredoxin): AB431_19945.

Further reactions:
* Hydrogen sulfide => L-Cysteine. O-Acetyl-L-serine + Hydrogen sulfide <=> L-Cysteine + Acetate (R00897, EC 2.5.1.47). Catalysed by cysteine synthase: AB431_07185, AB431_27120, AB431_27895.

Modules complete in this genome:
* Cysteine biosynthesis, serine => cysteine (M00021)
* Assimilatory sulfate reduction, sulfate => H2S (M00176)
